1359162.3 (emmamglass/Bacterial_Pathogens_GENRE_Database): Nicotinate and nicotinamide metabolism
Organism: Anaplasma phagocytophilum str. Webster
9 reactions and 7 genes.
The model file names no subsystems; reactions are grouped by the subsystem or pathway that their identifiers have in BiGG, VMH, KEGG or MetaCyc, so a group may be only a fragment of its pathway.
Gene identifiers with a prefix, such as apd:YYY_03680, appear to be sequence matches in KEGG and can belong to other species.

1. Atp:Nicotinamide-Nucleotide Adenylyltransferase, Nucleus (rxn35311_c), EC 2.7.7.1, 2.7.7.18
   Nicotinamide ribonucleotide + ATP <-> NAD + PPi  (cytosol)
   Genes: apd:YYY_03680 or bex:A11Q_2530

2. Nicotinamide-D-ribonucleotide amidohydrolase (rxn01669_c), EC 3.5.1.42
   H2O + Nicotinamide ribonucleotide <-> NH3 + Nicotinate ribonucleotide  (cytosol)
   Genes: aph:APH_1265

3. Atp:Nicotinamide-Nucleotide Adenylyltransferase, Nucleus (rxn35310_c), EC 2.7.7.1, 2.7.7.18
   Nicotinate ribonucleotide + ATP -> Deamido-NAD + PPi  (cytosol)
   Genes: apd:YYY_03680 or bex:A11Q_2530

4. Nad(+) Synthetase (rxn32216_c), EC 6.3.1.5, 6.3.5.1
   ATP + NH3 + Deamido-NAD -> NAD + PPi + AMP + 2 H+  (cytosol)
   Genes: aph:APH_0852

5. Nicotinate D-ribonucleotide phosphohydrolase (rxn02400_c), EC 3.1.3.5
   H2O + Nicotinate ribonucleotide -> Nicotinate D-ribonucleoside + Phosphate  (cytosol)
   Genes: apy:YYU_02530

6. Quinolinate Synthase (rxn20661_c), EC 2.5.1.72
   Iminoaspartate + Glycerone-phosphate -> 2 H2O + Phosphate + H+ + Quinolinate  (cytosol)
   Genes: aph:APH_0026

7. Nicotinamide ribonucleotide phosphohydrolase (rxn30860_c), EC 3.1.3.5
   H2O + Nicotinamide ribonucleotide <-> N-Ribosylnicotinamide + Phosphate  (cytosol)
   Genes: apy:YYU_02530

8. Rxnbwi-19.X (rxn38696_c), EC 2.7.1.23
   ATP + NAD <-> NADP + ADP + H+  (cytosol)
   Genes: aph:APH_0089

9. Nicotinamide D-ribonucleotide phosphoribohydrolase (rxn00940_c), EC 3.2.2.14, 3.2.2.6
   H2O + Nicotinamide ribonucleotide <-> H+ + ribose-5-phosphate + Nicotinamide  (cytosol)

Genes: apd:YYY_03680, bex:A11Q_2530, aph:APH_1265, aph:APH_0852, aph:APH_0026, apy:YYU_02530, aph:APH_0089